M_xanthus_model_V5_2 (BondonMickael/M_xanthus-E_coli-Predation): Valine, leucine and isoleucine biosynthesis
Organism: an organism or community that the file does not name
6 reactions and 3 genes.
The model file names no subsystems; reactions are grouped by the subsystem or pathway that their identifiers have in BiGG, VMH, KEGG or MetaCyc, so a group may be only a fragment of its pathway.

- 3-Isopropylmalate <-> 2-Isopropylmaleate + H2O in the cytosol. 3-Isopropylmalate hydro-lyase (EC 4.2.1.33), encoded by MXAN_1282.
- 2-Isopropylmalate <-> 2-Isopropylmaleate + H2O in the cytosol. 2-Isopropylmalate hydro-lyase (EC 4.2.1.33), encoded by MXAN_1282.
- 3-Isopropylmalate + NAD -> 2-isopropyl-3-oxosuccinate + H+ + NADH in the cytosol. 3-Isopropylmalate:NAD+ oxidoreductase (EC 1.1.1.85), encoded by MXAN_1283.
- 2-isopropyl-3-oxosuccinate + H+ -> 4MOP + CO2 in the cytosol. 2-Oxo-4-methyl-3-carboxypentanoate decarboxylation, no gene assigned.
- H2O + L-Isoleucine + NAD <-> 3MOP + H+ + NADH + NH3 in the cytosol. L-Isoleucine:NAD+ oxidoreductase(deaminating) (EC 1.4.1.9), encoded by MXAN_1074.
- 2-Oxobutyrate + CO2 + NADH <-> D-erythro-3-Methylmalate + NAD in the cytosol. (2R,3S)-3-methylmalate:NAD+ oxidoreductase [c] (EC 1.1.1.85), encoded by MXAN_1283.

Genes: MXAN_1282, MXAN_1283, MXAN_1074